iPfu, Genome-scale metabolic model of Pyrococcus furiosus Strain DSM 3638 (zhanglab/GEM-iPfu): "Arginine biosynthesis"
Organism: an organism or community that the file does not name
6 reactions and 7 genes.

1. urea-1-carboxylate amidohydrolase, EC 3.5.1.54
   H2O + Urea-1-carboxylate ⇌ 2 CO2 + 2 Ammonia  (cytosol)
   Genes: PF1274 and PF1273

2. LysW:L-glutamate ligase (ArgX), EC 6.3.2.-
   ATP + L-Glutamic acid (Glu-L) + alpha-Aminoadipate carrier protein LysW ⇌ ADP + Phosphate + LysW-L-glutamate  (cytosol)
   Genes: PF1682
   Evidence: PMID 27566549, 19620981

3. ATP:LysW-L-glutamate 5-phosphotransferase (ArgB), EC 2.7.2.-
   ATP + LysW-L-glutamate ⇌ ADP + LysW-L-glutamyl 5-phosphate  (cytosol)
   Genes: PF1684
   Evidence: PMID 27566549

4. LysW-L-glutamate-5-semialdehyde:NADP+ 5-oxidoreductase (ArgC), EC 1.2.1.-
   NADPH + Proton (H+) + LysW-L-glutamyl 5-phosphate ⇌ NADP + Phosphate + LysW-L-glutamate 5-semialdehyde  (cytosol)
   Genes: PF1683
   Evidence: PMID 27566549

5. LysW-L-ornithine:2-oxoglutarate 5-aminotransferase (ArgD), EC 2.6.1.-
   L-Glutamic acid (Glu-L) + LysW-L-glutamate 5-semialdehyde ⇌ 2-Oxoglutarate (Akg) + LysW-L-ornithine  (cytosol)
   Genes: PF1685
   Evidence: PMID 27566549

6. LysW-L-ornithine carboxypeptidase (ArgE)
   H2O + LysW-L-ornithine ⇌ L-Ornithine (Orn) + alpha-Aminoadipate carrier protein LysW  (cytosol)
   Genes: PF1686
   Evidence: PMID 27566549